EXC-STARCH-N27 in Brevundimonas naejangsanensis
Subsystem of Brevundimonas-naejangsanensis (paromita98/RECONSTRUCTION-OF-GENOME-SCALE-METABOLIC-MODEL), a genome-scale metabolic model of Brevundimonas naejangsanensis. It holds 12 reactions and 4 genes.

1. ATP phosphohydrolase (protein-secreting) (rxn00062_c0), EC 7.1.2.2, 3.6.3.14
   H2O + ATP => Phosphate + H+ + ADP  (cytosol)
   Genes: NZ_CP032707_1_821048_819519 or NZ_CP032707_1_1909514_1910260

2. alpha-amylase (rxn09952_c0), EC 3.2.1.1
   Starch <=> Dextrin  (cytosol)
   Genes: NZ_CP032707_1_1658347_1656833

3. alpha or beta glcosidase (acting on maltotridecaose) (rxn90034_c0), EC 3.2.1.1
   Maltotridecaose-e0 + 6 H2O => D-Glucose + 6 Maltose  (extracellular space)
   Genes: NZ_CP032707_1_1658347_1656833

4. alpha or beta glcosidase (acting on maltooctaose) (rxn90035_c0), EC 3.2.1.1
   3 H2O + Maltooctaose-e0 => 4 Maltose  (extracellular space)
   Genes: NZ_CP032707_1_1658347_1656833

5. alpha or beta glcosidase (acting on maltohexose) (rxn90036_c0), EC 3.2.1.1
   2 H2O + Maltohexaose-e0 => 3 Maltose  (extracellular space)
   Genes: NZ_CP032707_1_1658347_1656833

6. alpha or beta glcosidase (acting on maltoundecaose) (rxn90037_c0), EC 3.2.1.1
   5 H2O + Maltoundecaose-e0 => D-Glucose + 5 Maltose  (extracellular space)
   Genes: NZ_CP032707_1_1658347_1656833

7. gamma-amylase (exo, acting on n=27 starch) (rxn90038_c0), EC 3.2.1.3
   26 H2O + starch (n=27, 3xalpha1-6, 23xalpha1-4)-e0 => 27 D-Glucose  (extracellular space)
   Genes: NZ_CP032707_1_1655626_1653602

8. gamma-amylase (exo, acting on maltotridecaose) (rxn90039_c0), EC 3.2.1.3
   Maltotridecaose-e0 + 12 H2O => 13 D-Glucose  (extracellular space)
   Genes: NZ_CP032707_1_1655626_1653602

9. gamma-amylase (exo, acting on Maltoundecaose) (rxn90040_c0), EC 3.2.1.3
   10 H2O + Maltoundecaose-e0 => 11 D-Glucose  (extracellular space)
   Genes: NZ_CP032707_1_1655626_1653602

10. gamma-amylase (exo, acting on Maltooctaose) (rxn90041_c0), EC 3.2.1.3
   7 H2O + Maltooctaose-e0 => 8 D-Glucose  (extracellular space)
   Genes: NZ_CP032707_1_1655626_1653602

11. gamma-amylase (exo, acting on Maltohexaose) (rxn90042_c0), EC 3.2.1.3
   5 H2O + Maltohexaose-e0 => 6 D-Glucose  (extracellular space)
   Genes: NZ_CP032707_1_1655626_1653602

12. gamma-amylase (exo, acting on n=19 starch) (rxn90045_c0), EC 3.2.1.3
   18 H2O + starch (n=19, 3xalpha1-6, 15xalpha1-4)-e0 => 19 D-Glucose  (extracellular space)
   Genes: NZ_CP032707_1_1655626_1653602